bin95.mdl (vicru93/Community-scale-metabolic-modelling-in-AD): Transport, extracellular
Organism: an organism or community that the file does not name
7 reactions.
The model file names no subsystems; reactions are grouped by the subsystem or pathway that their identifiers have in BiGG, VMH, KEGG or MetaCyc, so a group may be only a fragment of its pathway.

1. H2Ot5
   H2O [extracellular space] ⇌ H2O [cytosol]
   MetaNetX MNXR98641

2. Ammonia transport via diffusion
   NH3 [extracellular space] ⇌ NH3 [cytosol]
   Rhea 28749; MetaNetX MNXR101950

3. sulfite transport via diffusion (extracellular to periplasm)
   Sulfite [cytosol] ⇌ Sulfite [extracellular space]
   MetaNetX MNXR104460

4. calcium transport in/out via proton antiporter, EC 2.A.19.-.-
   Ca2+ [extracellular space] + H+ [cytosol] → Ca2+ [cytosol] + H+ [extracellular space]
   MetaNetX MNXR96437

5. S-adenosylmethionine permease SAM3
   S-Adenosyl-L-methionine [extracellular space] + H+ [extracellular space] → S-Adenosyl-L-methionine [cytosol] + H+ [cytosol]
   MetaNetX MNXR95810

6. Thiamine transporter
   H+ [extracellular space] + Thiamin [extracellular space] → Thiamin [cytosol] + H+ [cytosol]
   MetaNetX MNXR138863

7. NADP transporter
   NADP [extracellular space] → NADP [cytosol]
   MetaNetX MNXR101896